terpenoid backbone biosynthesis, MEP/DOXP pathway in an organism or community that the file does not name
Subsystem of Model Exported from COBRA Toolbox (emilpaulitz/PCM), a genome-scale metabolic model of an organism or community that the file does not name. It holds 6 reactions and 57 genes.

reaction | equation | compartment | EC | gene rule | PMID
1-deoxy-D-xylulose-5-phosphate_isomeroreductase | NADP+ + 2-C-Methyl-D-erythritol_4-phosphate <-> NADPH + H+, proton + 1-Deoxy-D-xylulose_5-phosphate | chloroplast | 1.1.1.267 | LOC121981915 or LOC121985755 or LOC122010235 or LOC122016433 | -
1-deoxy-D-xylulose-5-phosphate_synthase | Pyruvate + H+, proton + Glyceraldehyde 3-phosphate -> CO2, carbon dioxide + 1-Deoxy-D-xylulose_5-phosphate | chloroplast | 2.2.1.7 | LOC121979243 or LOC121979370 or LOC121979372 or LOC121979373 or LOC121984002 or LOC121984003 or LOC121984004 or LOC121989456 or LOC121998401 or LOC122001545 or LOC122005842 or LOC122007928 or LOC122014226 or LOC122040603 or LOC122045132 or LOC122051277 or LOC122051838 or LOC122055809 or LOC122056369 or lcl_NC_055990.1_prot_XP_042468245.1_619 or lcl_NC_055990.1_prot_XP_042469072.1_1554 or lcl_NC_055991.1_prot_XP_042473380.1_841 or lcl_NC_055991.1_prot_XP_042474223.1_1811 or lcl_NC_055996.1_prot_XP_042399462.1_4975 or lcl_NC_055997.1_prot_XP_042409262.1_4912 or lcl_NC_055997.1_prot_XP_042409264.1_4913 | -
2-C-methyl-D-erythritol 4-phosphate cytidylyltransferase | Cytidine triphosphate + H+, proton + 2-C-Methyl-D-erythritol_4-phosphate <-> Diphosphate, Pyrophosphate + 4-Cytidine_5-diphospho-2-C-methyl-D-erythritol | chloroplast | 2.7.7.60 | LOC121991584 or LOC122038957 | -
CDP-ME_kinase | Adenosine 5-triphosphate + 4-Cytidine_5-diphospho-2-C-methyl-D-erythritol -> Adenosine 5-diphosphate + H+, proton + 2-Phospho-4-cytidine_5-diphospho-2-C-methyl-D-erythritol | chloroplast | 2.7.1.148 | LOC121988991 or LOC121988994 or LOC121997931 | -
(E)-4-hydroxy-3-methylbut-2-enyl-diphosphate synthase | H+, proton + 2 Reduced ferredoxin + 2-C-Methyl-D-erythritol 2 4-cyclodiphosphate -> H2O, water + 2 Oxidized ferredoxin + [PR0101] 1-Hydroxy-2-methyl-2-butenyl_4-diphosphate | chloroplast | 1.17.7.1 | LOC122042752 or LOC122047260 or LOC122051563 or LOC122056090 or lcl_NC_055988.1_prot_XP_042458986.1_4045 or lcl_NC_055989.1_prot_XP_042464357.1_4089 or lcl_NC_055990.1_prot_XP_042468688.1_1088 or lcl_NC_055994.1_prot_XP_042391344.1_4365 or lcl_NC_055994.1_prot_XP_042391345.1_4366 or lcl_NC_055994.1_prot_XP_042391348.1_4367 or lcl_NC_055995.1_prot_XP_042396086.1_4428 or lcl_NC_055995.1_prot_XP_042396089.1_4429 or lcl_NC_055996.1_prot_XP_042399909.1_5479 or lcl_NC_055996.1_prot_XP_042399910.1_5480 or lcl_NC_055997.1_prot_XP_042409665.1_5378 or lcl_NC_055997.1_prot_XP_042409666.1_5379 | -
dimethylallyltranstransferase_d0 | [PR0101] Isopentenyl_diphosphate + Dimethylallyl_diphosphate -> Diphosphate, Pyrophosphate + Geranyl_diphosphate | chloroplast | 2.5.1.1 | LOC121970335 or LOC121975424 or LOC121977691 or LOC121977692 or LOC121981275 or LOC121985148 | -

Genes: LOC121979243, LOC121979370, LOC121979372, LOC121979373, LOC121984002, LOC121984003, LOC121984004, LOC121989456, LOC121998401, LOC122001545, LOC122005842, LOC122007928, LOC122014226, LOC122040603, LOC122045132, LOC122051277, LOC122051838, LOC122055809, LOC122056369, lcl_NC_055990.1_prot_XP_042468245.1_619, lcl_NC_055990.1_prot_XP_042469072.1_1554, lcl_NC_055991.1_prot_XP_042473380.1_841, lcl_NC_055991.1_prot_XP_042474223.1_1811, lcl_NC_055996.1_prot_XP_042399462.1_4975, lcl_NC_055997.1_prot_XP_042409262.1_4912, lcl_NC_055997.1_prot_XP_042409264.1_4913, LOC121981915, LOC121985755, LOC122010235, LOC122016433, LOC121991584, LOC122038957, LOC121988991, LOC121988994, LOC121997931, LOC122042752, LOC122047260, LOC122051563, LOC122056090, lcl_NC_055988.1_prot_XP_042458986.1_4045, lcl_NC_055989.1_prot_XP_042464357.1_4089, lcl_NC_055990.1_prot_XP_042468688.1_1088, lcl_NC_055994.1_prot_XP_042391344.1_4365, lcl_NC_055994.1_prot_XP_042391345.1_4366, lcl_NC_055994.1_prot_XP_042391348.1_4367, lcl_NC_055995.1_prot_XP_042396086.1_4428, lcl_NC_055995.1_prot_XP_042396089.1_4429, lcl_NC_055996.1_prot_XP_042399909.1_5479, lcl_NC_055996.1_prot_XP_042399910.1_5480, lcl_NC_055997.1_prot_XP_042409665.1_5378, lcl_NC_055997.1_prot_XP_042409666.1_5379, LOC121970335, LOC121975424, LOC121977691, LOC121977692, LOC121981275, LOC121985148